One subsystem of B_vulgatus (behzadk/ParaGEM), a genome-scale metabolic model of an organism or community that the file does not name: 3 reactions and 2 genes.
The model file names no subsystems; reactions are grouped by the subsystem or pathway that their identifiers have in BiGG, VMH, KEGG or MetaCyc, so a group may be only a fragment of its pathway.

- ATP + CoA + Hexadecanoate (n-C16:0) => AMP + Palmitoyl-CoA (n-C16:0CoA) + Diphosphate in the cytosol. Fatty acid  CoA ligase  hexadecanoate (EC 6.2.1.3), encoded by ABR39171_1 or ABR40369_1.
- ATP + CoA + Hexadecenoate (n-C16:1) => AMP + Hexadecenoyl-CoA (n-C16:1CoA) + Diphosphate in the cytosol. Fatty acid  CoA ligase  hexadecenoate, encoded by ABR40369_1.
- ATP + CoA + Octadecenoate (n-C18:1) => AMP + Octadecenoyl-CoA (n-C18:1CoA) + Diphosphate in the cytosol. Fatty acid  CoA ligase  octadecenoate, encoded by ABR40369_1.

Subsystem: Fatty acid activation